One subsystem of Gut microbiome atlas model msp_0499, a genome-scale metabolic model of [Clostridium] sp. CAG:590 (metagenomic species pangenome msp_0499): 3 reactions.
The model file names no subsystems; reactions are grouped by the subsystem or pathway that their identifiers have in BiGG, VMH, KEGG or MetaCyc, so a group may be only a fragment of its pathway.

- NADP + Isocitrate → NADPH + CO2 + 2-Oxoglutarate in the cytosol. Isocitrate:NADP+ oxidoreductase (decarboxylating) (EC 1.1.1.42), no gene assigned.
- H2O + GSH ⇌ L-Glutamate + Cys-Gly in the cytosol. glutathione hydralase (periplasmic) (EC 2.3.2.2, 3.4.11.4), no gene assigned.
- H2O + Cys-Gly ⇌ Glycine + L-Cysteine in the cytosol. membrane alanyl aminopeptidase (EC 3.4.11.2, 3.4.11.1, 3.4.11.23, 3.4.13.3), no gene assigned.

Subsystem: Glutathione metabolism